Alanine and Aspartate Metabolism in Synechococcus elongatus PCC 7942 = FACHB-805
Subsystem of synechococcus_standard (Robaina/cgem_galapagos), a genome-scale metabolic model of Synechococcus elongatus PCC 7942 = FACHB-805. It holds 5 reactions and 1 gene.
The model file names no subsystems; reactions are grouped by the subsystem or pathway that their identifiers have in BiGG, VMH, KEGG or MetaCyc, so a group may be only a fragment of its pathway.

1. Aspartate semialdehyde dehydrogenase  irreversible (ASADi)
   4-Phospho-L-aspartate + H+ + NADPH -> L-Aspartate 4-semialdehyde + NADP+ + Orthophosphate  (cytosol)
   Genes: None

2. Alanine racemase (ALAR), EC 5.1.1.1
   L-Alanine <-> D-Alanine  (cytosol)
   Genes: None

3. Aspartate transaminase (ASPTA), EC 2.6.1.1
   2-Oxoglutarate + L-Aspartate <-> L-Glutamate + Oxaloacetate  (cytosol)
   Genes: None

4. L-asparaginase (ASNN), EC 3.5.1.1, 3.5.1.38, 3.5.5.4
   L-Asparagine + H2O -> L-Aspartate + ammonium ion  (cytosol)
   Genes: None

5. Asparagine synthase (glutamine-hydrolysing) (ASNS1), EC 6.3.5.4
   L-Aspartate + ATP + L-Glutamine + H2O -> AMP + L-Asparagine + L-Glutamate + H+ + Diphosphate  (cytosol)
   Genes: None and None and None and None